propanoyl-CoA degradation II in Roseicyclus elongatus
Subsystem of Roseibacterium-elongatum (paromita98/RECONSTRUCTION-OF-GENOME-SCALE-METABOLIC-MODEL), a genome-scale metabolic model of Roseicyclus elongatus. It holds 15 reactions and 7 genes.

1. 3-Hydroxypropionyl-CoA hydro-lyase, EC 4.2.1.17
   3-Hydroxypropanoyl-CoA <-> H2O + Acrylyl-CoA  (cytosol)
   Genes: NZ_CP004372_1_2295820_2297709 or NZ_CP004372_1_3503042_3505219

2. rxn02260, EC 3.1.2.4
   H2O + 3-Hydroxypropanoyl-CoA -> 2 H+ + CoA + Hydracrylic acid  (cytosol)
   Genes: NZ_CP004372_1_2985155_2986177

3. 3-hydroxypropanoate:NAD+ oxidoreductase, EC 1.1.1.59
   NAD + Hydracrylic acid <-> H+ + NADH + 3-Oxopropanoate  (cytosol)
   Genes: NZ_CP004372_1_107538_106342 or NZ_CP004372_1_2197065_2195413

4. 3-Oxopropanoate:NAD+ oxidoreductase (decarboxylating, CoA-acetylating), EC 1.2.1.18
   NAD + CoA + 3-Oxopropanoate -> CO2 + NADH + Acetyl-CoA  (cytosol)
   Genes: NZ_CP004372_1_2980606_2982090

5. 3-Oxopropanoate:NADP+ oxidoreductase (decarboxylating, CoA-acetylating), EC 1.2.1.18
   NADP + CoA + 3-Oxopropanoate -> CO2 + NADPH + Acetyl-CoA  (cytosol)
   Genes: NZ_CP004372_1_2980606_2982090

6. 3-oxopropanoate:NADP+ oxidoreductase (CoA-malonylating), EC 1.2.1.18
   NADP + CoA + 3-Oxopropanoate <-> H+ + NADPH + Malonyl-CoA  (cytosol)
   Genes: NZ_CP004372_1_2980606_2982090

7. rxn02261, EC 3.1.2.4
   H2O + 3-Hydroxypropanoyl-CoA -> 2 H+ + CoA + Hydracrylic acid  (cytosol)
   Genes: NZ_CP004372_1_2985155_2986177

8. 3-Hydroxy-2-methylpropanoyl-CoA hydrolase, EC 3.1.2.4
   H2O + 3-Hydroxyisobutyryl-CoA -> 2 H+ + CoA + 3-Hydroxyisobutyrate  (cytosol)
   Genes: NZ_CP004372_1_2985155_2986177

9. (S)-3-Hydroxyisobutyryl-CoA hydrolase, EC 3.1.2.4
   H2O + (S)-3-Hydroxyisobutyryl-CoA -> H+ + CoA + 3-Hydroxyisobutyrate  (cytosol)
   Genes: NZ_CP004372_1_2985155_2986177

10. acyl-CoA oxidase (octadecanoyl-CoA), peroxisomal, EC 1.3.3.6
   H+ + O2 + strcoa -> H2O2 + (2E)-Octadecenoyl-CoA  (cytosol)
   Genes: NZ_CP004372_1_2206599_2205436

11. acyl-CoA oxidase (hexadecanoyl-CoA), peroxisomal, EC 1.3.3.6
   O2 + Palmitoyl-CoA -> H2O2 + (2E)-Hexadecenoyl-CoA  (cytosol)
   Genes: NZ_CP004372_1_2206599_2205436

12. acyl-CoA oxidase, EC 1.3.3.6
   O2 + Myristoyl-CoA -> H2O2 + (2E)-Tetradecenoyl-CoA  (cytosol)
   Genes: NZ_CP004372_1_2206599_2205436

13. acyl-CoA oxidase (dodecanoyl-CoA), peroxisomal, EC 1.3.3.6
   O2 + Lauroyl-CoA -> H2O2 + (2E)-Dodecenoyl-CoA  (cytosol)
   Genes: NZ_CP004372_1_2206599_2205436

14. acyl-CoA oxidase (decanoyl-CoA), peroxisomal, EC 1.3.3.6
   O2 + Decanoyl-CoA -> H2O2 + (2E)-Decenoyl-CoA  (cytosol)
   Genes: NZ_CP004372_1_2206599_2205436

15. 3-Hydroxy-2-methylpropanoyl-CoA hydrolase, EC 3.1.2.4
   H2O + 3-Hydroxyisobutyryl-CoA -> 2 H+ + CoA + (2R)-3-hydroxy-2-methylpropanoate  (cytosol)
   Genes: NZ_CP004372_1_2985155_2986177